AGORA2 Lactococcus lactis subsp cremoris SK11: Glycerophospholipid metabolism
Organism: Lactococcus lactis subsp cremoris SK11
155 reactions and 16 genes.
Reactions are grouped by the subsystem they have in other AGORA2 strains.

reaction | equation | compartment | EC | gene rule | PMID
AIHPDCOATA: 14-methyl-hexa-decanoyl-ACP[acyl-carrier-protein] transferase | 14-methyl-hexa-decanoyl-ACP + CoA <=> acyl carrier protein + fa12coa,Anteiso-C17:0 CoA Anteisoheptadecanoyl-CoA | cytoplasm | 2.3.1.180 | LACR_RS03930 | -
2MBCOATA: 2-methylbutanoyl-CoA[acyl-carrier-protein] transferase | 2-methylbutanoyl-CoA(4-) + acyl carrier protein <=> 2-methylbutanoyl-ACP,2-methylbutyryl-ACP + CoA | cytoplasm | 2.3.1.180 | LACR_RS03930 | -
AIPDCOATA: 12-methyl-tetra-decanoyl-ACP[acyl-carrier-protein] transferase | 12-methyl-tetra-decanoyl-ACP + CoA <=> acyl carrier protein + fa4coa,Anteiso-C15:0 CoA Anteisopentadecanoyl-CoA | cytoplasm | 2.3.1.180 | LACR_RS03930 | -
IBCOATA: 2-methylpropionyl-CoA[acyl-carrier-protein] transferase | acyl carrier protein + isobutyryl-CoA(4-) <=> 2-methylpropionyl-ACP,isobutyryl-ACP + CoA | cytoplasm | 2.3.1.180 | LACR_RS03930 | -
IHDCOATA: 14-methyl-pentadecanoyl-ACP[acyl-carrier-protein] transferase | 14-methyl-pentadecanoyl-ACP + CoA <=> acyl carrier protein + fa6coa,Iso-C16:0 CoA Isohexadecanoyl-CoA | cytoplasm | 2.3.1.180 | LACR_RS03930 | -
IHPDCOATA: 15-methyl-hexa-decanoyl-ACP[acyl-carrier-protein] transferase | 15-methyl-hexa-decanoyl-ACP + CoA <=> acyl carrier protein + fa11coa, Iso-C17:0 CoA Isoheptadecanoyl-CoA | cytoplasm | 2.3.1.180 | LACR_RS03930 | -
IPDCOATA: 13-methyl-tetra-decanoyl-ACP[acyl-carrier-protein] transferase | 13-methyl-tetra-decanoyl-ACP + CoA <=> acyl carrier protein + fa3coa,Iso-C15:0 CoA Isopentadecanoyl-CoA | cytoplasm | 2.3.1.180 | LACR_RS03930 | -
ITDCOATA: 12-methyl-tridecanoyl-ACP[acyl-carrier-protein] transferase | 12-methyl-tridecanoyl-ACP + CoA <=> acyl carrier protein + fa1coa,Iso-C14:0 CoA Isotetradecanoyl-CoA | cytoplasm | 2.3.1.180 | LACR_RS03930 | -
IVCOATA: 3-methylbutanoyl-CoA[acyl-carrier-protein] transferase | acyl carrier protein + Isovaleryl-CoA <=> 3-methylbutanoyl-ACP,isovaleryl-ACP + CoA | cytoplasm | 2.3.1.180 | LACR_RS03930 | -
PMTCOATA: hexadecanoyl-ACP[acyl-carrier-protein] transferase | CoA + Palmitoyl-ACP (n-C16:0ACP) <=> acyl carrier protein + Palmitoyl-CoA (n-C16:0CoA) | cytoplasm | 2.3.1.180 | LACR_RS03930 | -
STCOATA: stearyl-ACP[acyl-carrier-protein] transferase | CoA + Octadecanoyl-ACP (n-C18:0ACP) <=> acyl carrier protein + Stearoyl-CoA (n-C18:0CoA) | cytoplasm | 2.3.1.180 | LACR_RS03930 | -
TDCOATA: tetradecanoyl-ACP[acyl-carrier-protein] transferase | CoA + Myristoyl-ACP (n-C14:0ACP) <=> acyl carrier protein + Tetradecanoyl-CoA (n-C14:0CoA) | cytoplasm | 2.3.1.180 | LACR_RS03930 | -
ACOAAGPAT140: myristoyl-1-acylglycerol-3-phosphate O-acyltransferase | 1-tetradecanoyl-sn-glycerol 3-phosphate + Tetradecanoyl-CoA (n-C14:0CoA) => CoA + 1,2-ditetradecanoyl-sn-glycerol 3-phosphate | cytoplasm | 2.3.1.51 | LACR_RS00475 | -
DASYN140: CDP-diacylglycerol synthetase (n-C14:0) | CTP + H+ + 1,2-ditetradecanoyl-sn-glycerol 3-phosphate => CDP-1,2-ditetradecanoylglycerol + Diphosphate | cytoplasm | 2.7.7.41 | LACR_RS11775 | -
PGSA140: Phosphatidylglycerol synthase (n-C14:0) | CDP-1,2-ditetradecanoylglycerol + Glycerol 3-phosphate => CMP + H+ + Phosphatidylglycerophosphate (ditetradecanoyl, n-C14:0) | cytoplasm | 2.7.8.5 | LACR_RS10790 | -
ACOAAGPAT180: stearoyl-1-acylglycerol-3-phosphate O-acyltransferase | 1-octadecanoyl-sn-glycerol 3-phosphate + Stearoyl-CoA (n-C18:0CoA) => CoA + 1,2-dioctadecanoyl-sn-glycerol 3-phosphate | cytoplasm | 2.3.1.51 | LACR_RS00475 | -
DASYN180: CDP-diacylglycerol synthetase (n-C18:0) | CTP + H+ + 1,2-dioctadecanoyl-sn-glycerol 3-phosphate => CDP-1,2-dioctadecanoylglycerol + Diphosphate | cytoplasm | 2.7.7.41 | LACR_RS11775 | -
PGSA180: Phosphatidylglycerol synthase (n-C18:0) | CDP-1,2-dioctadecanoylglycerol + Glycerol 3-phosphate => CMP + H+ + Phosphatidylglycerophosphate (dioctadecanoyl, n-C18:0) | cytoplasm | 2.7.8.5 | LACR_RS10790 | -
PGPP180: phosphatidylglycerol phosphate phosphatase (n-C18:0) | H2O + Phosphatidylglycerophosphate (dioctadecanoyl, n-C18:0) => Phosphatidylglycerol (dioctadecanoyl, n-C18:0) + phosphate | cytoplasm | 3.1.3.27 | - | -
CLPNS180: stearoyl-cardiolipin synthase | 2 Phosphatidylglycerol (dioctadecanoyl, n-C18:0) <=> cardiolipin (tetraoctadecanoyl, n-C18:0) + Glycerol | cytoplasm | 2.7.8.- | LACR_RS05020 | -
CLPNS140: myristoyl-cardiolipin synthase | 2 Phosphatidylglycerol (ditetradecanoyl, n-C14:0) <=> cardiolipin (tetratetradecanoyl, n-C14:0) + Glycerol | cytoplasm | 2.7.8.- | LACR_RS05020 | -
CLPNS160: palmitoyl-cardiolipin synthase | 2 Phosphatidylglycerol (dihexadecanoyl, n-C16:0) <=> cardiolipin (tetrahexadecanoyl, n-C16:0) + Glycerol | cytoplasm | 2.7.8.- | LACR_RS05020 | -
CLPNSAI15: anteisopentadecanoyl-cardiolipin synthase | 2 Phosphatidylglycerol (12-methyl-tetradecanoyl, anteiso-C15) <=> cardiolipin (12-methyl-tetradecanoyl, anteiso-C15) + Glycerol | cytoplasm | 2.7.8.- | LACR_RS05020 | -
CLPNSAI17: anteisoheptadecanoyl-cardiolipin synthase | 2 Phosphatidylglycerol (14-methyl-hexadecanoyl, anteiso-C17) <=> cardiolipin (14-methyl-hexadecanoyl, anteiso-C17) + Glycerol | cytoplasm | 2.7.8.- | LACR_RS05020 | -
CLPNSI14: isotetradecanoyl-cardiolipin synthase | 2 Phosphatidylglycerol (12-methyltridecanoyl, iso-C14) <=> cardiolipin (12-methyl-tridecanoyl, iso-C14) + Glycerol | cytoplasm | 2.7.8.- | LACR_RS05020 | -
CLPNSI15: isopentadecanoyl-cardiolipin synthase | 2 Phosphatidylglycerol (13-methyltetradecanoyl, iso-C15) <=> cardiolipin (13-methyl-tetradecanoyl, iso-C15) + Glycerol | cytoplasm | 2.7.8.- | LACR_RS05020 | -
CLPNSI16: isohexadecanoyl-cardiolipin synthase | 2 Phosphatidylglycerol (14-methylpentadecanoyl, iso-C16) <=> cardiolipin (14-methyl-pentadecanoyl, iso-C16) + Glycerol | cytoplasm | 2.7.8.- | LACR_RS05020 | -
CLPNSI17: isoheptadecanoyl-cardiolipin synthase | 2 Phosphatidylglycerol (15-methyl-hexadecanoyl, iso-C17) <=> cardiolipin (15-methyl-hexadecanoyl, iso-C17) + Glycerol | cytoplasm | 2.7.8.- | LACR_RS05020 | -
GLYCDx: Glycerol dehydrogenase | Glycerol + NAD+ => glycerone + H+ + NADH | cytoplasm | 1.1.1.6 | LACR_RS07945 | -
GLYK: Glycerol Kinase | ATP + Glycerol => ADP + Glycerol 3-phosphate + H+ | cytoplasm | 2.7.1.30 | LACR_RS07165 | -
G3PAT120: glycerol-3-phosphate acyltransferase (C12:0) | Dodecanoyl-ACP (n-C12:0ACP) + Glycerol 3-phosphate => 1-acyl-sn-glycerol 3-phosphate(2-) + acyl carrier protein | cytoplasm | 2.3.1.15 | LACR_RS05110 and LACR_RS00295 | -
AGPAT120: 1-tetradecanoyl-sn-glycerol 3-phosphate O-acyltransferase (n-C12:0) | 1-acyl-sn-glycerol 3-phosphate(2-) + Dodecanoyl-ACP (n-C12:0ACP) => acyl carrier protein + 1,2-didodecanoyl-sn-glycerol 3-phosphate | cytoplasm | 2.3.1.51 | LACR_RS00475 | -
DASYN120: CDP-diacylglycerol synthetase (n-C12:0) | CTP + H+ + 1,2-didodecanoyl-sn-glycerol 3-phosphate => CDP-1,2-didodecanoylglycerol + Diphosphate | cytoplasm | 2.7.7.41 | LACR_RS11775 | -
PGSA120: Phosphatidylglycerol synthase (n-C12:0) | CDP-1,2-didodecanoylglycerol + Glycerol 3-phosphate => CMP + H+ + Phosphatidylglycerophosphate (didodecanoyl, n-C12:0) | cytoplasm | 2.7.8.5 | LACR_RS10790 | -
LPLIPAL1A120: Lysophospholipase L1 (2-acylglycerophosphotidate, n-C12:0) | 1-acyl-sn-glycerol 3-phosphate(2-) + H2O => laurate + Glycerol 3-phosphate + H+ | cytoplasm | 3.1.1.5 | LACR_RS07995 | -
G3PAT140: glycerol-3-phosphate acyltransferase (C14:0) | Glycerol 3-phosphate + Myristoyl-ACP (n-C14:0ACP) => 1-tetradecanoyl-sn-glycerol 3-phosphate + acyl carrier protein | cytoplasm | 2.3.1.15 | LACR_RS00295 and LACR_RS05110 | -
AGPAT140: 1-tetradecanoyl-sn-glycerol 3-phosphate O-acyltransferase (n-C14:0) | 1-tetradecanoyl-sn-glycerol 3-phosphate + Myristoyl-ACP (n-C14:0ACP) => acyl carrier protein + 1,2-ditetradecanoyl-sn-glycerol 3-phosphate | cytoplasm | 2.3.1.51 | LACR_RS00475 | -
LPLIPAL1A140: Lysophospholipase L1 (2-acylglycerophosphotidate, n-C14:0) | 1-tetradecanoyl-sn-glycerol 3-phosphate + H2O => Glycerol 3-phosphate + H+ + tetradecanoate (n-C14:0) | cytoplasm | 3.1.1.5 | LACR_RS07995 | -
G3PAT141: glycerol-3-phosphate acyltransferase (C14:1) | Glycerol 3-phosphate + cis-tetradec-7-enoyl-[acyl-carrier protein] (n-C14:1) => 1-tetradec-7-enoyl-sn-glycerol 3-phosphate + acyl carrier protein | cytoplasm | 2.3.1.15 | LACR_RS05110 and LACR_RS00295 | -
AGPAT141: 1-tetradec-7-enoyl-sn-glycerol 3-phosphate O-acyltransferase (n-C14:1) | 1-tetradec-7-enoyl-sn-glycerol 3-phosphate + cis-tetradec-7-enoyl-[acyl-carrier protein] (n-C14:1) => acyl carrier protein + 1,2-ditetradec-7-enoyl-sn-glycerol 3-phosphate | cytoplasm | 2.3.1.51 | LACR_RS00475 | -
DASYN141: CDP-diacylglycerol synthetase (n-C14:1) | CTP + H+ + 1,2-ditetradec-7-enoyl-sn-glycerol 3-phosphate => CDP-1,2-ditetradec-7-enoylglycerol + Diphosphate | cytoplasm | 2.7.7.41 | LACR_RS11775 | -
PGSA141: Phosphatidylglycerol synthase (n-C14:1) | CDP-1,2-ditetradec-7-enoylglycerol + Glycerol 3-phosphate => CMP + H+ + Phosphatidylglycerophosphate (ditetradec-7-enoyl, n-C14:1) | cytoplasm | 2.7.8.5 | LACR_RS10790 | -
LPLIPAL1A141: Lysophospholipase L1 (2-acylglycerophosphotidate, n-C14:1) | 1-tetradec-7-enoyl-sn-glycerol 3-phosphate + H2O => Glycerol 3-phosphate + H+ + tetradecenoate (n-C14:1) | cytoplasm | 3.1.1.5 | LACR_RS07995 | -
G3PAT160: glycerol-3-phosphate acyltransferase (C16:0) | Glycerol 3-phosphate + Palmitoyl-ACP (n-C16:0ACP) => 1-hexadecanoyl-sn-glycerol 3-phosphate + acyl carrier protein | cytoplasm | 2.3.1.15 | LACR_RS05110 and LACR_RS00295 | -
ACOAAGPAT160: palmitoyl-1-acylglycerol-3-phosphate O-acyltransferase | 1-hexadecanoyl-sn-glycerol 3-phosphate + Palmitoyl-CoA (n-C16:0CoA) => CoA + 1,2-dihexadecanoyl-sn-glycerol 3-phosphate | cytoplasm | 2.3.1.51 | LACR_RS00475 | -
DASYN160: CDP-diacylglycerol synthetase (n-C16:0) | CTP + H+ + 1,2-dihexadecanoyl-sn-glycerol 3-phosphate => CDP-1,2-dihexadecanoylglycerol + Diphosphate | cytoplasm | 2.7.7.41 | LACR_RS11775 | -
PGSA160: Phosphatidylglycerol synthase (n-C16:0) | CDP-1,2-dihexadecanoylglycerol + Glycerol 3-phosphate => CMP + H+ + Phosphatidylglycerophosphate (dihexadecanoyl, n-C16:0) | cytoplasm | 2.7.8.5 | LACR_RS10790 | -
AGPAT160: 1-hexadecanoyl-sn-glycerol 3-phosphate O-acyltransferase (n-C16:0) | 1-hexadecanoyl-sn-glycerol 3-phosphate + Palmitoyl-ACP (n-C16:0ACP) => acyl carrier protein + 1,2-dihexadecanoyl-sn-glycerol 3-phosphate | cytoplasm | 2.3.1.51 | LACR_RS00475 | -
LPLIPAL1A160: Lysophospholipase L1 (2-acylglycerophosphotidate, n-C16:0) | 1-hexadecanoyl-sn-glycerol 3-phosphate + H2O => Glycerol 3-phosphate + H+ + Hexadecanoate (n-C16:0) | cytoplasm | 3.1.1.5 | LACR_RS07995 | -
G3PAT161: glycerol-3-phosphate acyltransferase (C16:1) | Glycerol 3-phosphate + cis-hexadec-9-enoyl-[acyl-carrier protein] (n-C16:1) => 1-hexadec-9-enoyl-sn-glycerol 3-phosphate + acyl carrier protein | cytoplasm | 2.3.1.15 | LACR_RS05110 and LACR_RS00295 | -
AGPAT161: 1-hexadec-7-enoyl-sn-glycerol 3-phosphate O-acyltransferase (n-C16:1) | 1-hexadec-9-enoyl-sn-glycerol 3-phosphate + cis-hexadec-9-enoyl-[acyl-carrier protein] (n-C16:1) => acyl carrier protein + 1,2-dihexadec-9-enoyl-sn-glycerol 3-phosphate | cytoplasm | 2.3.1.51 | LACR_RS00475 | -
DASYN161: CDP-diacylglycerol synthetase (n-C16:1) | CTP + H+ + 1,2-dihexadec-9-enoyl-sn-glycerol 3-phosphate => CDP-1,2-dihexadec-9-enoylglycerol + Diphosphate | cytoplasm | 2.7.7.41 | LACR_RS11775 | -
PGSA161: Phosphatidylglycerol synthase (n-C16:1) | CDP-1,2-dihexadec-9-enoylglycerol + Glycerol 3-phosphate => CMP + H+ + Phosphatidylglycerophosphate (dihexadec-9-enoyl, n-C16:1) | cytoplasm | 2.7.8.5 | LACR_RS10790 | -
LPLIPAL1A161: Lysophospholipase L1 (2-acylglycerophosphotidate, n-C16:1) | 1-hexadec-9-enoyl-sn-glycerol 3-phosphate + H2O => Glycerol 3-phosphate + H+ + Hexadecenoate (n-C16:1) | cytoplasm | 3.1.1.5 | LACR_RS07995 | -
G3PAT180: glycerol-3-phosphate acyltransferase (C18:0) | Glycerol 3-phosphate + Octadecanoyl-ACP (n-C18:0ACP) => 1-octadecanoyl-sn-glycerol 3-phosphate + acyl carrier protein | cytoplasm | 2.3.1.15 | LACR_RS05110 and LACR_RS00295 | -
AGPAT180: 1-octadecanoyl-sn-glycerol 3-phosphate O-acyltransferase (n-C18:0) | 1-octadecanoyl-sn-glycerol 3-phosphate + Octadecanoyl-ACP (n-C18:0ACP) => acyl carrier protein + 1,2-dioctadecanoyl-sn-glycerol 3-phosphate | cytoplasm | 2.3.1.51 | LACR_RS00475 | -
PAPA180: Phosphatidate phosphatase (n-C18:0) | H2O + 1,2-dioctadecanoyl-sn-glycerol 3-phosphate => 1,2-Diacyl-sn-glycerol (dioctadecanoyl, n-C18:0) + phosphate | cytoplasm | 3.1.3.4 | - | -
DAGK180: diacylglycerol kinase (n-C18:0) | 1,2-Diacyl-sn-glycerol (dioctadecanoyl, n-C18:0) + ATP => ADP + H+ + 1,2-dioctadecanoyl-sn-glycerol 3-phosphate | cytoplasm | 2.7.1.107 | LACR_RS05695 | -
LPLIPAL1A180: Lysophospholipase L1 (2-acylglycerophosphotidate, n-C18:0) | 1-octadecanoyl-sn-glycerol 3-phosphate + H2O => Glycerol 3-phosphate + H+ + octadecanoate (n-C18:0) | cytoplasm | 3.1.1.5 | LACR_RS07995 | -
G3PAT181: glycerol-3-phosphate acyltransferase (C18:1) | Glycerol 3-phosphate + cis-octadec-11-enoyl-[acyl-carrier protein] (n-C18:1) => 1-octadec-11-enoyl-sn-glycerol 3-phosphate + acyl carrier protein | cytoplasm | 2.3.1.15 | LACR_RS00295 and LACR_RS05110 | -
AGPAT181: 1-octadec-7-enoyl-sn-glycerol 3-phosphate O-acyltransferase (n-C18:1) | 1-octadec-11-enoyl-sn-glycerol 3-phosphate + cis-octadec-11-enoyl-[acyl-carrier protein] (n-C18:1) => acyl carrier protein + 1,2-dioctadec-11-enoyl-sn-glycerol 3-phosphate | cytoplasm | 2.3.1.51 | LACR_RS00475 | -
DASYN181: CDP-diacylglycerol synthetase (n-C18:1) | CTP + H+ + 1,2-dioctadec-11-enoyl-sn-glycerol 3-phosphate => CDP-1,2-dioctadec-11-enoylglycerol + Diphosphate | cytoplasm | 2.7.7.41 | LACR_RS11775 | -
PGSA181: Phosphatidylglycerol synthase (n-C18:1) | CDP-1,2-dioctadec-11-enoylglycerol + Glycerol 3-phosphate => CMP + H+ + Phosphatidylglycerophosphate (dioctadec-11-enoyl, n-C18:1) | cytoplasm | 2.7.8.5 | LACR_RS10790 | -
LPLIPAL1A181: Lysophospholipase L1 (2-acylglycerophosphotidate, n-C18:1) | 1-octadec-11-enoyl-sn-glycerol 3-phosphate + H2O => Glycerol 3-phosphate + H+ + octadecenoate (n-C18:1) | cytoplasm | 3.1.1.5 | LACR_RS07995 | -
G3PATAI15: anteisopentadecanoyl-glycerol-3-phosphate O-acyltransferase | fa4coa,Anteiso-C15:0 CoA Anteisopentadecanoyl-CoA + Glycerol 3-phosphate + H+ => 1-anteisopentadecanoyl-sn-glycerol 3-phosphate (12-methyl-tetradecanoyl, anteiso-C15) + CoA | cytoplasm | 2.3.1.15 | LACR_RS00295 and LACR_RS05110 | -
ACOAAGPATAI15: anteisopentadecanoyl-1-acylglycerol-3-phosphate O-acyltransferase | 1-anteisopentadecanoyl-sn-glycerol 3-phosphate (12-methyl-tetradecanoyl, anteiso-C15) + fa4coa,Anteiso-C15:0 CoA Anteisopentadecanoyl-CoA => CoA + H+ + 1,2-dianteisopentadecanoyl-sn-glycerol 3-phosphate (12-methyl-tetradecanoyl, anteiso-C15) | cytoplasm | 2.3.1.51 | LACR_RS00475 | -
DASYNAI15: anteisopentadecanoyl-phosphatidate cytidylyltransferase | CTP + H+ + 1,2-dianteisopentadecanoyl-sn-glycerol 3-phosphate (12-methyl-tetradecanoyl, anteiso-C15) => CDP-1,2-dianteisopentadecanoylglycerol (12-methyl-tetradecanoyl, anteiso-C15) + Diphosphate | cytoplasm | 2.7.7.41 | LACR_RS11775 | -
PGSAAI15: anteisopentadecanoyl-CDPdiacylglycerolsn-glycerol-3-phosphate 3-phosphatidyltransferase | CDP-1,2-dianteisopentadecanoylglycerol (12-methyl-tetradecanoyl, anteiso-C15) + Glycerol 3-phosphate => CMP + H+ + Phosphatidylglycerophosphate (12-methyl-tetradecanoyl, anteiso-C15) | cytoplasm | 2.7.8.5 | LACR_RS10790 | -
G3PATAI17: anteisoheptadecanoyl-glycerol-3-phosphate O-acyltransferase | fa12coa,Anteiso-C17:0 CoA Anteisoheptadecanoyl-CoA + Glycerol 3-phosphate => 1-anteisoheptadecanoyl-sn-glycerol 3-phosphate (14-methyl-hexadecanoyl, anteiso-C17) + CoA | cytoplasm | 2.3.1.15 | LACR_RS05110 and LACR_RS00295 | -
ACOAAGPATAI17: anteisoheptadecanoyl-1-acylglycerol-3-phosphate O-acyltransferase | 1-anteisoheptadecanoyl-sn-glycerol 3-phosphate (14-methyl-hexadecanoyl, anteiso-C17) + fa12coa,Anteiso-C17:0 CoA Anteisoheptadecanoyl-CoA => CoA + 1,2-dianteisoheptadecanoyl-sn-glycerol 3-phosphate (14-methyl-hexadecanoyl, anteiso-C17) | cytoplasm | 2.3.1.51 | LACR_RS00475 | -
DASYNAI17: anteisoheptadecanoyl-phosphatidate cytidylyltransferase | CTP + H+ + 1,2-dianteisoheptadecanoyl-sn-glycerol 3-phosphate (14-methyl-hexadecanoyl, anteiso-C17) => CDP-1,2-dianteisoheptadecanoylglycerol (14-methyl-hexadecanoyl, anteiso-C17) + Diphosphate | cytoplasm | 2.7.7.41 | LACR_RS11775 | -
PGSAAI17: anteisoheptadecanoyl-CDPdiacylglycerolsn-glycerol-3-phosphate 3-phosphatidyltransferase | CDP-1,2-dianteisoheptadecanoylglycerol (14-methyl-hexadecanoyl, anteiso-C17) + Glycerol 3-phosphate => CMP + H+ + Phosphatidylglycerophosphate (14-methyl-hexadecanoyl, anteiso-C17) | cytoplasm | 2.7.8.5 | LACR_RS10790 | -
PGPPAI17: anteisoheptadecanoyl-Phosphatidylglycerophosphate phosphohydrolase | H2O + Phosphatidylglycerophosphate (14-methyl-hexadecanoyl, anteiso-C17) => Phosphatidylglycerol (14-methyl-hexadecanoyl, anteiso-C17) + phosphate | cytoplasm | 3.1.3.27 | - | -
PSSAAI17: anteisoheptadecanoyl-CDPdiacylglycerol-serine O-phosphatidyltransferase | CDP-1,2-dianteisoheptadecanoylglycerol (14-methyl-hexadecanoyl, anteiso-C17) + L-serine => CMP + H+ + Phosphatidylserine (14-methyl-hexadecanoyl, anteiso-C17) | cytoplasm | 2.7.8.8 | - | -
PSDAI17: anteisoheptadecanoyl-phosphatidylserine decarboxylase | H+ + Phosphatidylserine (14-methyl-hexadecanoyl, anteiso-C17) => CO2 + Phosphatidylethanolamine (14-methyl-hexadecanoyl, anteiso-C17) | cytoplasm | 4.1.1.65 | - | -
PAAI17P: anteisoheptadecanoyl-phosphatidic acid phosphatase | H2O + 1,2-dianteisoheptadecanoyl-sn-glycerol 3-phosphate (14-methyl-hexadecanoyl, anteiso-C17) => 1,2-Dianteisoheptadecanoyl-sn-glycerol + phosphate | cytoplasm | 3.1.3.4 | - | -
AIHDUDPMG: anteisoheptadecanoyl-UDP-glucosyltransferase (monoglucosyl) | 1,2-Dianteisoheptadecanoyl-sn-glycerol + UDPglucose <=> H+ + Monoglucosyl-1,2 dianteisoheptadecanoylglycerol + UDP | cytoplasm | - | - | -
AIHDUPDG: anteisoheptadecanoyl-UDP-glucosyltransferase (diglucosyl) | Monoglucosyl-1,2 dianteisoheptadecanoylglycerol + UDPglucose <=> Diglucosyl-1,2 dianteisoheptadecanoylglycerol + H+ + UDP | cytoplasm | - | - | -
IAHDGK: anteisoheptadecanoyl-Diacylglycerol kinase | 1,2-Dianteisoheptadecanoyl-sn-glycerol + ATP => ADP + H+ + 1,2-dianteisoheptadecanoyl-sn-glycerol 3-phosphate (14-methyl-hexadecanoyl, anteiso-C17) | cytoplasm | 2.7.1.107 | LACR_RS05695 | -
G3PATI14: isotetradecanoyl-glycerol-3-phosphate O-acyltransferase | Glycerol 3-phosphate + H+ + fa1coa,Iso-C14:0 CoA Isotetradecanoyl-CoA => 1-isotetradecanoyl-sn-glycerol 3-phosphate (12-methyl-tridecanoyl, iso-C14) + CoA | cytoplasm | 2.3.1.15 | LACR_RS05110 and LACR_RS00295 | -
ACOAAGPATI14: isotetradecanoyl-1-acylglycerol-3-phosphate O-acyltransferase | 1-isotetradecanoyl-sn-glycerol 3-phosphate (12-methyl-tridecanoyl, iso-C14) + fa1coa,Iso-C14:0 CoA Isotetradecanoyl-CoA => CoA + H+ + 1,2-diisotetradecanoyl-sn-glycerol 3-phosphate (12-methyl-tridecanoyl, iso-C14) | cytoplasm | 2.3.1.51 | LACR_RS00475 | -
DASYNI14: isotetradecanoyl-phosphatidate cytidylyltransferase | CTP + H+ + 1,2-diisotetradecanoyl-sn-glycerol 3-phosphate (12-methyl-tridecanoyl, iso-C14) => CDP-1,2-diisotetradecanoylglycerol (12-methyl-tridecanoyl, iso-C14) + Diphosphate | cytoplasm | 2.7.7.41 | LACR_RS11775 | -
PGSAI14: isotetradecanoyl-CDPdiacylglycerolsn-glycerol-3-phosphate 3-phosphatidyltransferase | CDP-1,2-diisotetradecanoylglycerol (12-methyl-tridecanoyl, iso-C14) + Glycerol 3-phosphate => CMP + H+ + Phosphatidylglycerophosphate (12-methyltridecanoyl, iso-C14) | cytoplasm | 2.7.8.5 | LACR_RS10790 | -
G3PATI15: isopentadecanoyl-glycerol-3-phosphate O-acyltransferase | Glycerol 3-phosphate + H+ + fa3coa,Iso-C15:0 CoA Isopentadecanoyl-CoA => 1-isopentadecanoyl-sn-glycerol 3-phosphate (13-methyl-tetradecanoyl, iso-C15) + CoA | cytoplasm | 2.3.1.15 | LACR_RS00295 and LACR_RS05110 | -
ACOAAGPATI15: isopentadecanoyl-1-acylglycerol-3-phosphate O-acyltransferase | 1-isopentadecanoyl-sn-glycerol 3-phosphate (13-methyl-tetradecanoyl, iso-C15) + fa3coa,Iso-C15:0 CoA Isopentadecanoyl-CoA => CoA + H+ + 1,2-diisopentadecanoyl-sn-glycerol 3-phosphate (13-methyl-tetradecanoyl, iso-C15) | cytoplasm | 2.3.1.51 | LACR_RS00475 | -
DASYNI15: isopentadecanoyl-phosphatidate cytidylyltransferase | CTP + H+ + 1,2-diisopentadecanoyl-sn-glycerol 3-phosphate (13-methyl-tetradecanoyl, iso-C15) => CDP-1,2-diisopentadecanoylglycerol (13-methyl-tetradecanoyl, iso-C15) + Diphosphate | cytoplasm | 2.7.7.41 | LACR_RS11775 | -
PGSAI15: isopentadecanoyl-CDPdiacylglycerolsn-glycerol-3-phosphate 3-phosphatidyltransferase | CDP-1,2-diisopentadecanoylglycerol (13-methyl-tetradecanoyl, iso-C15) + Glycerol 3-phosphate => CMP + H+ + Phosphatidylglycerophosphate (13-methyltetradecanoyl, iso-C15) | cytoplasm | 2.7.8.5 | LACR_RS10790 | -
G3PATI16: isohexadecanoyl-glycerol-3-phosphate O-acyltransferase | Glycerol 3-phosphate + H+ + fa6coa,Iso-C16:0 CoA Isohexadecanoyl-CoA => 1-isohexadecanoyl-sn-glycerol 3-phosphate (14-methyl-pentadecanoyl, iso-C16) + CoA | cytoplasm | 2.3.1.15 | LACR_RS00295 and LACR_RS05110 | -
ACOAAGPATI16: isohexadecanoyl-1-acylglycerol-3-phosphate O-acyltransferase | 1-isohexadecanoyl-sn-glycerol 3-phosphate (14-methyl-pentadecanoyl, iso-C16) + fa6coa,Iso-C16:0 CoA Isohexadecanoyl-CoA => CoA + H+ + 1,2-diisohexadecanoyl-sn-glycerol 3-phosphate (14-methyl-pentadecanoyl, iso-C16) | cytoplasm | 2.3.1.51 | LACR_RS00475 | -
DASYNI16: isohexadecanoyl-phosphatidate cytidylyltransferase | CTP + H+ + 1,2-diisohexadecanoyl-sn-glycerol 3-phosphate (14-methyl-pentadecanoyl, iso-C16) => CDP-1,2-diisohexadecanoylglycerol (14-methyl-pentadecanoyl, iso-C16) + Diphosphate | cytoplasm | 2.7.7.41 | LACR_RS11775 | -
PGSAI16: isohexadecanoyl-CDPdiacylglycerolsn-glycerol-3-phosphate 3-phosphatidyltransferase | CDP-1,2-diisohexadecanoylglycerol (14-methyl-pentadecanoyl, iso-C16) + Glycerol 3-phosphate => CMP + H+ + Phosphatidylglycerophosphate (14-methylpentadecanoyl, iso-C16) | cytoplasm | 2.7.8.5 | LACR_RS10790 | -
G3PATI17: isoheptadecanoyl-glycerol-3-phosphate O-acyltransferase | Glycerol 3-phosphate + fa11coa, Iso-C17:0 CoA Isoheptadecanoyl-CoA => 1-isoheptadecanoyl-sn-glycerol 3-phosphate (15-methyl-hexadecanoyl, iso-C17) + CoA | cytoplasm | 2.3.1.15 | LACR_RS05110 and LACR_RS00295 | -
ACOAAGPATI17: isoheptadecanoyl-1-acylglycerol-3-phosphate O-acyltransferase | 1-isoheptadecanoyl-sn-glycerol 3-phosphate (15-methyl-hexadecanoyl, iso-C17) + fa11coa, Iso-C17:0 CoA Isoheptadecanoyl-CoA => CoA + 1,2-diisoheptadecanoyl-sn-glycerol 3-phosphate (15-methyl-hexadecanoyl, iso-C17) | cytoplasm | 2.3.1.51 | LACR_RS00475 | -
DASYNI17: isoheptadecanoyl-phosphatidate cytidylyltransferase | CTP + H+ + 1,2-diisoheptadecanoyl-sn-glycerol 3-phosphate (15-methyl-hexadecanoyl, iso-C17) => CDP-1,2-diisoheptadecanoylglycerol (15-methyl-hexadecanoyl, iso-C17) + Diphosphate | cytoplasm | 2.7.7.41 | LACR_RS11775 | -
PGSAI17: isoheptadecanoyl-CDPdiacylglycerolsn-glycerol-3-phosphate 3-phosphatidyltransferase | CDP-1,2-diisoheptadecanoylglycerol (15-methyl-hexadecanoyl, iso-C17) + Glycerol 3-phosphate => CMP + H+ + Phosphatidylglycerophosphate (15-methyl-hexadecanoyl, iso-C17) | cytoplasm | 2.7.8.5 | LACR_RS10790 | -
PGPPI17: isoheptadecanoyl-Phosphatidylglycerophosphate phosphohydrolase | H2O + Phosphatidylglycerophosphate (15-methyl-hexadecanoyl, iso-C17) => Phosphatidylglycerol (15-methyl-hexadecanoyl, iso-C17) + phosphate | cytoplasm | 3.1.3.27 | - | -
PSSAI17: isoheptadecanoyl-CDPdiacylglycerol-serine O-phosphatidyltransferase | CDP-1,2-diisoheptadecanoylglycerol (15-methyl-hexadecanoyl, iso-C17) + L-serine => CMP + H+ + Phosphatidylserine (15-methyl-hexadecanoyl, iso-C17) | cytoplasm | 2.7.8.8 | - | -
PSDI17: isoheptadecanoyl-phosphatidylserine decarboxylase | H+ + Phosphatidylserine (15-methyl-hexadecanoyl, iso-C17) => CO2 + Phosphatidylethanolamine (15-methyl-hexadecanoyl, iso-C17) | cytoplasm | 4.1.1.65 | - | -
PAI17P: isoheptadecanoyl-phosphatidic acid phosphatase | H2O + 1,2-diisoheptadecanoyl-sn-glycerol 3-phosphate (15-methyl-hexadecanoyl, iso-C17) => 1,2-Diisoheptadecanoyl-sn-glycerol + phosphate | cytoplasm | 3.1.3.4 | - | -
IHDGK: isoheptadecanoyl-Diacylglycerol kinase | 1,2-Diisoheptadecanoyl-sn-glycerol + ATP => ADP + H+ + 1,2-diisoheptadecanoyl-sn-glycerol 3-phosphate (15-methyl-hexadecanoyl, iso-C17) | cytoplasm | 2.7.1.107 | LACR_RS05695 | -
G3PCT: glycerol-3-phosphate cytidylyltransferase | CTP + Glycerol 3-phosphate + H+ => CDPglycerol + Diphosphate | cytoplasm | 2.7.7.39 | - | -
G3PD1: Glycerol-3-Phosphate Dehydrogenase (NAD) | Glycerol 3-phosphate + NAD+ <=> Dihydroxyacetone phosphate + H+ + NADH | cytoplasm | 1.1.1.94 | LACR_RS07045 | -
ALKP: Alkaline Phosphatase | Dihydroxyacetone phosphate + H2O => glycerone + phosphate | cytoplasm | 3.1.3.1 | LACR_RS03575 | -
G3PD2: glycerol-3-phosphate dehydrogenase (NADP) | Glycerol 3-phosphate + NADP+ => Dihydroxyacetone phosphate + H+ + NADPH | cytoplasm | 1.1.1.94 | LACR_RS07045 | -
PSSA180: Phosphatidylserine syntase (n-C18:0) | CDP-1,2-dioctadecanoylglycerol + L-serine => CMP + H+ + phosphatidylserine (dioctadecanoyl, n-C18:0) | cytoplasm | 2.7.8.8 | - | -
PSD180: Phosphatidylserine decarboxylase (n-C18:0) | H+ + phosphatidylserine (dioctadecanoyl, n-C18:0) => CO2 + phosphatidylethanolamine (dioctadecanoyl, n-C18:0) | cytoplasm | 4.1.1.65 | - | -
APAT: apolipoprotein N acyl transferase | Acetyl-CoA + H2O + 2,3,4,5-Tetrahydrodipicolinate <=> N Acetyl L 2 amino 6 oxopimelate + CoA | cytoplasm | 2.3.1.- | LACR_RS01415 | -
DAGK120: diacylglycerol kinase (n-C12:0) | 1,2-Diacyl-sn-glycerol (didodecanoyl, n-C12:0) + ATP => ADP + H+ + 1,2-didodecanoyl-sn-glycerol 3-phosphate | cytoplasm | 2.7.1.107 | LACR_RS05695 | -
DAGK140: diacylglycerol kinase (n-C14:0) | 1,2-Diacyl-sn-glycerol (ditetradecanoyl, n-C14:0) + ATP => ADP + H+ + 1,2-ditetradecanoyl-sn-glycerol 3-phosphate | cytoplasm | 2.7.1.107 | LACR_RS05695 | -
DAGK141: diacylglycerol kinase (n-C14:1) | 1,2-Diacyl-sn-glycerol (ditetradec-7-enoyl, n-C14:1) + ATP => ADP + H+ + 1,2-ditetradec-7-enoyl-sn-glycerol 3-phosphate | cytoplasm | 2.7.1.107 | LACR_RS05695 | -
DAGK160: diacylglycerol kinase (n-C16:0) | 1,2-Diacyl-sn-glycerol (dihexadecanoyl, n-C16:0) + ATP => ADP + H+ + 1,2-dihexadecanoyl-sn-glycerol 3-phosphate | cytoplasm | 2.7.1.107 | LACR_RS05695 | -
DAGK161: diacylglycerol kinase (n-C16:1) | 1,2-Diacyl-sn-glycerol (dihexadec-9-enoyl, n-C16:1) + ATP => ADP + H+ + 1,2-dihexadec-9-enoyl-sn-glycerol 3-phosphate | cytoplasm | 2.7.1.107 | LACR_RS05695 | -
DAGK181: diacylglycerol kinase (n-C18:1) | 1,2-Diacyl-sn-glycerol (dioctadec-11-enoyl, n-C18:1) + ATP => ADP + H+ + 1,2-dioctadec-11-enoyl-sn-glycerol 3-phosphate | cytoplasm | 2.7.1.107 | LACR_RS05695 | -
GPDDA1: Glycerophosphodiester Phosphodiesterase (Glycerophosphocholine) | sn-Glycero-3-phosphocholine + H2O => Choline + Glycerol 3-phosphate + H+ | cytoplasm | 3.1.4.2, 3.1.4.46 | LACR_RS11015 or LACR_RS00260 | -
IAPDGK: anteisopentadecanoyl-Diacylglycerol kinase | 1,2-Dianteisopentadecanoyl-sn-glycerol + ATP => ADP + H+ + 1,2-dianteisopentadecanoyl-sn-glycerol 3-phosphate (12-methyl-tetradecanoyl, anteiso-C15) | cytoplasm | 2.7.1.107 | LACR_RS05695 | -
IHXDGK: isohexadecanoyl-Diacylglycerol kinase | 1,2-Diisohexadecanoyl-sn-glycerol + ATP => ADP + H+ + 1,2-diisohexadecanoyl-sn-glycerol 3-phosphate (14-methyl-pentadecanoyl, iso-C16) | cytoplasm | 2.7.1.107 | LACR_RS05695 | -
IPDGK: isopentadecanoyl-Diacylglycerol kinase | 1,2-Diisopentadecanoyl-sn-glycerol + ATP => ADP + H+ + 1,2-diisopentadecanoyl-sn-glycerol 3-phosphate (13-methyl-tetradecanoyl, iso-C15) | cytoplasm | 2.7.1.107 | LACR_RS05695 | -
ITDGK: isotetradecanoyl-Diacylglycerol kinase | 1,2-Diisotetradecanoyl-sn-glycerol + ATP => ADP + H+ + 1,2-diisotetradecanoyl-sn-glycerol 3-phosphate (12-methyl-tridecanoyl, iso-C14) | cytoplasm | 2.7.1.107 | LACR_RS05695 | -
LPLIPAL1E120: Lysophospholipase L1 (2-acylglycerophosphoethanolamine, n-C12:0) | 1-Acyl-sn-glycero-3-phosphoethanolamine (n-C12:0) + H2O => laurate + sn-Glycero-3-phosphoethanolamine + H+ | cytoplasm | 3.1.1.5 | LACR_RS07995 | -
GPDDA2: Glycerophosphodiester phosphodiesterase (Glycerophosphoethanolamine) | sn-Glycero-3-phosphoethanolamine + H2O => Ethanolamine + Glycerol 3-phosphate + H+ | cytoplasm | 3.1.4.46 | LACR_RS11015 or LACR_RS00260 | -
LPLIPAL1E140: Lysophospholipase L1 (2-acylglycerophosphoethanolamine, n-C14:0) | 1-Acyl-sn-glycero-3-phosphoethanolamine (n-C14:0) + H2O => sn-Glycero-3-phosphoethanolamine + H+ + tetradecanoate (n-C14:0) | cytoplasm | 3.1.1.5 | LACR_RS07995 | -
LPLIPAL1E141: Lysophospholipase L1 (2-acylglycerophosphoethanolamine, n-C14:1) | 1-Acyl-sn-glycero-3-phosphoethanolamine (n-C14:1) + H2O => sn-Glycero-3-phosphoethanolamine + H+ + tetradecenoate (n-C14:1) | cytoplasm | 3.1.1.5 | LACR_RS07995 | -
LPLIPAL1E160: Lysophospholipase L1 (2-acylglycerophosphoethanolamine, n-C16:0) | 1-Acyl-sn-glycero-3-phosphoethanolamine (n-C16:0) + H2O => sn-Glycero-3-phosphoethanolamine + H+ + Hexadecanoate (n-C16:0) | cytoplasm | 3.1.1.5 | LACR_RS07995 | -
LPLIPAL1E161: Lysophospholipase L1 (2-acylglycerophosphoethanolamine, n-C16:1) | 1-Acyl-sn-glycero-3-phosphoethanolamine (n-C16:1) + H2O => sn-Glycero-3-phosphoethanolamine + H+ + Hexadecenoate (n-C16:1) | cytoplasm | 3.1.1.5 | LACR_RS07995 | -
LPLIPAL1E180: Lysophospholipase L1 (2-acylglycerophosphoethanolamine, n-C18:0) | 1-Acyl-sn-glycero-3-phosphoethanolamine (n-C18:0) + H2O => sn-Glycero-3-phosphoethanolamine + H+ + octadecanoate (n-C18:0) | cytoplasm | 3.1.1.5 | LACR_RS07995 | -
LPLIPAL1E181: Lysophospholipase L1 (2-acylglycerophosphoethanolamine, n-C18:1) | 1-Acyl-sn-glycero-3-phosphoethanolamine (n-C18:1) + H2O => sn-Glycero-3-phosphoethanolamine + H+ + octadecenoate (n-C18:1) | cytoplasm | 3.1.1.5 | LACR_RS07995 | -
LPLIPAL1G120: Lysophospholipase L1 (2-acylglycerophosphoglycerol, n-C12:0) | 1-Acyl-sn-glycero-3-phosphoglycerol (n-C12:0) + H2O => laurate + Glycerophosphoglycerol + H+ | cytoplasm | 3.1.1.5 | LACR_RS07995 | -
GPDDA4: Glycerophosphodiester phosphodiesterase (Glycerophosphoglycerol) | Glycerophosphoglycerol + H2O => Glycerol 3-phosphate + Glycerol + H+ | cytoplasm | 3.1.4.46 | LACR_RS00260 or LACR_RS11015 | -
LPLIPAL1G140: Lysophospholipase L1 (2-acylglycerophosphoglycerol, n-C14:0) | 1-Acyl-sn-glycero-3-phosphoglycerol (n-C14:0) + H2O => Glycerophosphoglycerol + H+ + tetradecanoate (n-C14:0) | cytoplasm | 3.1.1.5 | LACR_RS07995 | -
LPLIPAL1G141: Lysophospholipase L1 (2-acylglycerophosphoglycerol, n-C14:1) | 1-Acyl-sn-glycero-3-phosphoglycerol (n-C14:1) + H2O => Glycerophosphoglycerol + H+ + tetradecenoate (n-C14:1) | cytoplasm | 3.1.1.5 | LACR_RS07995 | -
LPLIPAL1G160: Lysophospholipase L1 (2-acylglycerophosphoglycerol, n-C16:0) | 1-Acyl-sn-glycero-3-phosphoglycerol (n-C16:0) + H2O => Glycerophosphoglycerol + H+ + Hexadecanoate (n-C16:0) | cytoplasm | 3.1.1.5 | LACR_RS07995 | -
LPLIPAL1G161: Lysophospholipase L1 (2-acylglycerophosphoglycerol, n-C16:1) | 1-Acyl-sn-glycero-3-phosphoglycerol (n-C16:1) + H2O => Glycerophosphoglycerol + H+ + Hexadecenoate (n-C16:1) | cytoplasm | 3.1.1.5 | LACR_RS07995 | -
LPLIPAL1G180: Lysophospholipase L1 (2-acylglycerophosphoglycerol, n-C18:0) | 1-Acyl-sn-glycero-3-phosphoglycerol (n-C18:0) + H2O => Glycerophosphoglycerol + H+ + octadecanoate (n-C18:0) | cytoplasm | 3.1.1.5 | LACR_RS07995 | -
LPLIPAL1G181: Lysophospholipase L1 (2-acylglycerophosphoglycerol, n-C18:1) | 1-Acyl-sn-glycero-3-phosphoglycerol (n-C18:1) + H2O => Glycerophosphoglycerol + H+ + octadecenoate (n-C18:1) | cytoplasm | 3.1.1.5 | LACR_RS07995 | -
LPLIPAL2A120: Lysophospholipase L2 (2-acylglycerophosphotidate, n-C12:0) | 2-dodecanoyl-sn-glycerol 3-phosphate + H2O => laurate + Glycerol 3-phosphate + 2 H+ | cytoplasm | 3.1.1.5 | LACR_RS07995 | -
LPLIPAL2A140: Lysophospholipase L2 (2-acylglycerophosphotidate, n-C14:0) | 2-tetradecanoyl-sn-glycerol 3-phosphate + H2O => Glycerol 3-phosphate + 2 H+ + tetradecanoate (n-C14:0) | cytoplasm | 3.1.1.5 | LACR_RS07995 | -
LPLIPAL2A141: Lysophospholipase L2 (2-acylglycerophosphotidate, n-C14:1) | 2-tetradec-7-enoyl-sn-glycerol 3-phosphate + H2O => Glycerol 3-phosphate + 2 H+ + tetradecenoate (n-C14:1) | cytoplasm | 3.1.1.5 | LACR_RS07995 | -
LPLIPAL2A160: Lysophospholipase L2 (2-acylglycerophosphotidate, n-C16:0) | 2-hexadecanoyl-sn-glycerol 3-phosphate + H2O => Glycerol 3-phosphate + 2 H+ + Hexadecanoate (n-C16:0) | cytoplasm | 3.1.1.5 | LACR_RS07995 | -
LPLIPAL2A161: Lysophospholipase L2 (2-acylglycerophosphotidate, n-C16:1) | 2-hexadec-9-enoyl-sn-glycerol 3-phosphate + H2O => Glycerol 3-phosphate + 2 H+ + Hexadecenoate (n-C16:1) | cytoplasm | 3.1.1.5 | LACR_RS07995 | -
LPLIPAL2A180: Lysophospholipase L2 (2-acylglycerophosphotidate, n-C18:0) | 2-octadecanoyl-sn-glycerol 3-phosphate + H2O => Glycerol 3-phosphate + 2 H+ + octadecanoate (n-C18:0) | cytoplasm | 3.1.1.5 | LACR_RS07995 | -
LPLIPAL2A181: Lysophospholipase L2 (2-acylglycerophosphotidate, n-C18:1) | 2-octadec-11-enoyl-sn-glycerol 3-phosphate + H2O => Glycerol 3-phosphate + 2 H+ + octadecenoate (n-C18:1) | cytoplasm | 3.1.1.5 | LACR_RS07995 | -
LPLIPAL2E120: Lysophospholipase L2 (2-acylglycerophosphoethanolamine, n-C12:0) | 2-Acyl-sn-glycero-3-phosphoethanolamine (n-C12:0) + H2O => laurate + sn-Glycero-3-phosphoethanolamine + H+ | cytoplasm | 3.1.1.5 | LACR_RS07995 | -
LPLIPAL2E140: Lysophospholipase L2 (2-acylglycerophosphoethanolamine, n-C14:0) | 2-Acyl-sn-glycero-3-phosphoethanolamine (n-C14:0) + H2O => sn-Glycero-3-phosphoethanolamine + H+ + tetradecanoate (n-C14:0) | cytoplasm | 3.1.1.5 | LACR_RS07995 | -
LPLIPAL2E141: Lysophospholipase L2 (2-acylglycerophosphoethanolamine, n-C14:1) | 2-Acyl-sn-glycero-3-phosphoethanolamine (n-C14:1) + H2O => sn-Glycero-3-phosphoethanolamine + H+ + tetradecenoate (n-C14:1) | cytoplasm | 3.1.1.5 | LACR_RS07995 | -
LPLIPAL2E160: Lysophospholipase L2 (2-acylglycerophosphoethanolamine, n-C16:0) | 2-Acyl-sn-glycero-3-phosphoethanolamine (n-C16:0) + H2O => sn-Glycero-3-phosphoethanolamine + H+ + Hexadecanoate (n-C16:0) | cytoplasm | 3.1.1.5 | LACR_RS07995 | -
LPLIPAL2E161: Lysophospholipase L2 (2-acylglycerophosphoethanolamine, n-C16:1) | 2-Acyl-sn-glycero-3-phosphoethanolamine (n-C16:1) + H2O => sn-Glycero-3-phosphoethanolamine + H+ + Hexadecenoate (n-C16:1) | cytoplasm | 3.1.1.5 | LACR_RS07995 | -
LPLIPAL2E180: Lysophospholipase L2 (2-acylglycerophosphoethanolamine, n-C18:0) | 2-Acyl-sn-glycero-3-phosphoethanolamine (n-C18:0) + H2O => sn-Glycero-3-phosphoethanolamine + H+ + octadecanoate (n-C18:0) | cytoplasm | 3.1.1.5 | LACR_RS07995 | -
LPLIPAL2E181: Lysophospholipase L2 (2-acylglycerophosphoethanolamine, n-C18:1) | 2-Acyl-sn-glycero-3-phosphoethanolamine (n-C18:1) + H2O => sn-Glycero-3-phosphoethanolamine + H+ + octadecenoate (n-C18:1) | cytoplasm | 3.1.1.5 | LACR_RS07995 | -
LPLIPAL2G120: Lysophospholipase L2 (2-acylglycerophosphoglycerol, n-C12:0) | 2-Acyl-sn-glycero-3-phosphoglycerol (n-C12:0) + H2O => laurate + Glycerophosphoglycerol + H+ | cytoplasm | 3.1.1.5 | LACR_RS07995 | -
LPLIPAL2G140: Lysophospholipase L2 (2-acylglycerophosphoglycerol, n-C14:0) | 2-Acyl-sn-glycero-3-phosphoglycerol (n-C14:0) + H2O => Glycerophosphoglycerol + H+ + tetradecanoate (n-C14:0) | cytoplasm | 3.1.1.5 | LACR_RS07995 | -
LPLIPAL2G141: Lysophospholipase L2 (2-acylglycerophosphoglycerol, n-C14:1) | 2-Acyl-sn-glycero-3-phosphoglycerol (n-C14:1) + H2O => Glycerophosphoglycerol + H+ + tetradecenoate (n-C14:1) | cytoplasm | 3.1.1.5 | LACR_RS07995 | -
LPLIPAL2G160: Lysophospholipase L2 (2-acylglycerophosphoglycerol, n-C16:0) | 2-Acyl-sn-glycero-3-phosphoglycerol (n-C16:0) + H2O => Glycerophosphoglycerol + H+ + Hexadecanoate (n-C16:0) | cytoplasm | 3.1.1.5 | LACR_RS07995 | -
LPLIPAL2G161: Lysophospholipase L2 (2-acylglycerophosphoglycerol, n-C16:1) | 2-Acyl-sn-glycero-3-phosphoglycerol (n-C16:1) + H2O => Glycerophosphoglycerol + H+ + Hexadecenoate (n-C16:1) | cytoplasm | 3.1.1.5 | LACR_RS07995 | -
LPLIPAL2G180: Lysophospholipase L2 (2-acylglycerophosphoglycerol, n-C18:0) | 2-Acyl-sn-glycero-3-phosphoglycerol (n-C18:0) + H2O => Glycerophosphoglycerol + H+ + octadecanoate (n-C18:0) | cytoplasm | 3.1.1.5 | LACR_RS07995 | -
LPLIPAL2G181: Lysophospholipase L2 (2-acylglycerophosphoglycerol, n-C18:1) | 2-Acyl-sn-glycero-3-phosphoglycerol (n-C18:1) + H2O => Glycerophosphoglycerol + H+ + octadecenoate (n-C18:1) | cytoplasm | 3.1.1.5 | LACR_RS07995 | -